Tryptophan metabolism in Neisseria meningitidis M7124
Subsystem of 1095685.4 (emmamglass/PATHGENN), a genome-scale metabolic model of Neisseria meningitidis M7124. It holds 10 reactions and 8 genes.
The model file names no subsystems; reactions are grouped by the subsystem or pathway that their identifiers have in BiGG, VMH, KEGG or MetaCyc, so a group may be only a fragment of its pathway.
Gene identifiers with a prefix, such as nmp:NMBB_0235, appear to be sequence matches in KEGG and can belong to other species.

reaction | equation | compartment | EC | gene rule | PMID
Hydorogen-peroxide:hydrogen-peroxide oxidoreductase | 2 3-Hydroxyanthranilate + 4 O2 -> 2 O2- + Cinnavalininate + 2 H2O2 + 2 H+ | cytosol | 1.11.1.21, 1.11.1.6 | nmp:NMBB_0235 | -
Indole Acetamide Hydrolase | Indole-3-acetamide + H2O -> Indoleacetate + NH3 | cytosol | 3.5.1.4 | vei:Veis_0353 or lagg:B0E33_10030 | -
3-Indoleacetonitrile aminohydrolase | 3-Indoleacetonitrile + 2 H2O <-> NH3 + Indoleacetate | cytosol | 3.5.5.1 | pse:NH8B_1273 | -
2-Aminomuconate Aminohydrolase | o-Aminomuconate + H2O -> 4-Oxalocrotonate + NH3 | cytosol | 3.5.99.5 | lrz:BJI69_00890 | -
3-Hydroxyanthranilate:oxygen 3,4-oxidoreductase (decyclizing) | O2 + 3-Hydroxyanthranilate -> 2-Amino-3-carboxymuconate semialdehyde | cytosol | 1.13.11.6 | rhz:RHPLAN_14590 | -
Tryptamine:Oxygen Oxidoreductase(Deaminating) | Tryptamine + H2O + O2 -> Indoleacetaldehyde + NH3 + H2O2 | cytosol | 1.4.3.22, 1.4.3.4, 1.4.3.6 | bgz:XH91_30775 | -
Serotonin Oxidase | Serotonin + H2O + O2 -> 5-Hydroxyindoleacetaldehyde + NH3 + H2O2 | cytosol | 1.4.3.4 | bgz:XH91_30775 | -
3-Hydroxykynurenamine:Oxygen Oxidoreductase(Deaminating)(Flavin-Containing) | 3-Hydroxykynurenamine + O2 -> Quinoline-4,8-diol + NH3 + H2O2 | cytosol | 1.4.3.4 | bgz:XH91_30775 | -
5-Hydroxykynurenamine:Oxygen Oxidoreductase(Deaminating)(Flavin-Containing) | 5-Hydroxykynurenamine + O2 -> Quinoline-4,6-diol + NH3 + H2O2 | cytosol | 1.4.3.4 | bgz:XH91_30775 | -
2-Oxoadipate Dehydrogenase Complex | 2-Oxoadipate + NAD + CoA <-> Glutaryl-CoA + NADH + CO2 | cytosol | 1.2.4.2, 1.8.1.4, 2.3.1.61 | nmd:NMBG2136_0926 | -

Genes: nmp:NMBB_0235, vei:Veis_0353, lagg:B0E33_10030, lrz:BJI69_00890, rhz:RHPLAN_14590, bgz:XH91_30775, nmd:NMBG2136_0926, pse:NH8B_1273